Cardiolipin Biosynthesis CL(8:0/11:0/i-13:0/25:0) (SMP0670939)

Organism: Rattus norvegicus
Category: Metabolite Pathway / Metabolic
Propagated by homology from SMP0228633

Summary:
Cardiolipin (CL) is an important component of the inner mitochondrial membrane where it constitutes about 20% of the total lipid composition. It is essential for the optimal function of numerous enzymes that are involved in mitochondrial energy metabolism (Wikipedia). Cardiolipin biosynthesis occurs mainly in the mitochondria, but there also exists an alternative synthesis route for CDP-diacylglycerol that takes place in the endoplasmic reticulum. This second route may supplement this pathway. All membrane-localized enzymes are coloured dark green in the image. First, dihydroxyacetone phosphate (or glycerone phosphate) from glycolysis is used by the cytosolic enzyme glycerol-3-phosphate dehydrogenase [NAD(+)] to synthesize sn-glycerol 3-phosphate. Second, the mitochondrial outer membrane enzyme glycerol-3-phosphate acyltransferase esterifies an acyl-group to the sn-1 position of sn-glycerol 3-phosphate to form 1-acyl-sn-glycerol 3-phosphate (lysophosphatidic acid or LPA). Third, the enzyme 1-acyl-sn-glycerol-3-phosphate acyltransferase converts LPA into phosphatidic acid (PA or 1,2-diacyl-sn-glycerol 3-phosphate) by esterifying an acyl-group to the sn-2 position of the glycerol backbone. PA is then transferred to the inner mitochondrial membrane to continue cardiolipin synthesis. Fourth, magnesium-dependent phosphatidate cytidylyltransferase catalyzes the conversion of PA into CDP-diacylglycerol. Fifth, CDP-diacylglycerol--glycerol-3-phosphate 3-phosphatidyltransferase synthesizes phosphatidylglycerophosphate (PGP). Sixth, phosphatidylglycerophosphatase and protein-tyrosine phosphatase dephosphorylates PGP to form phosphatidylglycerol (PG). Last, cardiolipin synthase catalyzes the synthesis of cardiolipin by transferring a phosphatidyl group from a second CDP-diacylglycerol to PG. It requires a divalent metal cation cofactor.

References:
PMID 15057822, PMID 22673903, PMID 15489334, PMID 15632090